Organism: Homo sapiens

Pathways:
Cardiolipin Biosynthesis CL(i-13:0/i-16:0/a-15:0/a-25:0) (SMP58228); Cardiolipin Biosynthesis CL(i-13:0/i-16:0/a-15:0/i-12:0) (SMP58229); Cardiolipin Biosynthesis CL(i-13:0/i-16:0/a-15:0/i-13:0) (SMP58230); Cardiolipin Biosynthesis CL(i-13:0/i-16:0/a-15:0/i-14:0) (SMP58231); Cardiolipin Biosynthesis CL(i-13:0/i-16:0/a-15:0/i-15:0) (SMP58232); Cardiolipin Biosynthesis CL(i-13:0/i-16:0/a-15:0/i-16:0) (SMP58233); Cardiolipin Biosynthesis CL(i-13:0/i-16:0/a-15:0/i-17:0) (SMP58234); Cardiolipin Biosynthesis CL(i-13:0/i-16:0/a-15:0/i-18:0) (SMP58235); Cardiolipin Biosynthesis CL(i-13:0/i-16:0/a-15:0/i-19:0) (SMP58236); Cardiolipin Biosynthesis CL(i-13:0/i-16:0/a-15:0/i-20:0) (SMP58237); Cardiolipin Biosynthesis CL(i-13:0/i-16:0/a-15:0/i-21:0) (SMP58238); Cardiolipin Biosynthesis CL(i-13:0/i-16:0/a-15:0/i-22:0) (SMP58239); Cardiolipin Biosynthesis CL(i-13:0/i-16:0/a-15:0/i-24:0) (SMP58240); Cardiolipin Biosynthesis CL(i-13:0/i-16:0/a-17:0/18:2(9Z,11Z)) (SMP58241); Cardiolipin Biosynthesis CL(i-13:0/i-16:0/a-17:0/a-13:0) (SMP58242); Cardiolipin Biosynthesis CL(i-13:0/i-16:0/a-17:0/a-15:0) (SMP58243); Cardiolipin Biosynthesis CL(i-13:0/i-16:0/a-17:0/a-17:0) (SMP58244); Cardiolipin Biosynthesis CL(i-13:0/i-16:0/a-17:0/a-21:0) (SMP58245); Cardiolipin Biosynthesis CL(i-13:0/i-16:0/a-17:0/a-25:0) (SMP58246); Cardiolipin Biosynthesis CL(i-13:0/i-16:0/a-17:0/i-12:0) (SMP58247); Cardiolipin Biosynthesis CL(i-13:0/i-16:0/a-17:0/i-13:0) (SMP58248); Cardiolipin Biosynthesis CL(i-13:0/i-16:0/a-17:0/i-14:0) (SMP58249); Cardiolipin Biosynthesis CL(i-13:0/i-16:0/a-17:0/i-15:0) (SMP58250); Cardiolipin Biosynthesis CL(i-13:0/i-16:0/a-17:0/i-16:0) (SMP58251); Cardiolipin Biosynthesis CL(i-13:0/i-16:0/a-17:0/i-17:0) (SMP58252); Cardiolipin Biosynthesis CL(i-13:0/i-16:0/a-17:0/i-18:0) (SMP58253); Cardiolipin Biosynthesis CL(i-13:0/i-16:0/a-17:0/i-19:0) (SMP58254); Cardiolipin Biosynthesis CL(i-13:0/i-16:0/a-17:0/i-20:0) (SMP58255); Cardiolipin Biosynthesis CL(i-13:0/i-16:0/a-17:0/i-21:0) (SMP58256); Cardiolipin Biosynthesis CL(i-13:0/i-16:0/a-17:0/i-22:0) (SMP58257); Cardiolipin Biosynthesis CL(i-13:0/i-16:0/a-17:0/i-24:0) (SMP58258); Cardiolipin Biosynthesis CL(i-13:0/i-16:0/a-21:0/18:2(9Z,11Z)) (SMP58259); Cardiolipin Biosynthesis CL(i-13:0/i-16:0/a-21:0/a-13:0) (SMP58260); Cardiolipin Biosynthesis CL(i-13:0/i-16:0/a-21:0/a-15:0) (SMP58261); Cardiolipin Biosynthesis CL(i-13:0/i-16:0/a-21:0/a-17:0) (SMP58262); Cardiolipin Biosynthesis CL(i-13:0/i-16:0/a-21:0/a-21:0) (SMP58263); Cardiolipin Biosynthesis CL(i-13:0/i-16:0/a-21:0/a-25:0) (SMP58264); Cardiolipin Biosynthesis CL(i-13:0/i-16:0/a-21:0/i-12:0) (SMP58265); Cardiolipin Biosynthesis CL(i-13:0/i-16:0/a-21:0/i-13:0) (SMP58266); Cardiolipin Biosynthesis CL(i-13:0/i-16:0/a-21:0/i-14:0) (SMP58267); Cardiolipin Biosynthesis CL(i-13:0/i-16:0/a-21:0/i-15:0) (SMP58268); Cardiolipin Biosynthesis CL(i-13:0/i-16:0/a-21:0/i-16:0) (SMP58269); Cardiolipin Biosynthesis CL(i-13:0/i-16:0/a-21:0/i-17:0) (SMP58270); Cardiolipin Biosynthesis CL(i-13:0/i-16:0/a-21:0/i-18:0) (SMP58271); Cardiolipin Biosynthesis CL(i-13:0/i-16:0/a-21:0/i-19:0) (SMP58272); Cardiolipin Biosynthesis CL(i-13:0/i-16:0/a-21:0/i-20:0) (SMP58273); Cardiolipin Biosynthesis CL(i-13:0/i-16:0/a-21:0/i-21:0) (SMP58274); Cardiolipin Biosynthesis CL(i-13:0/i-16:0/a-21:0/i-22:0) (SMP58275); Cardiolipin Biosynthesis CL(i-13:0/i-16:0/a-21:0/i-24:0) (SMP58276); Cardiolipin Biosynthesis CL(i-13:0/i-16:0/a-25:0/18:2(9Z,11Z)) (SMP58277); Cardiolipin Biosynthesis CL(i-13:0/i-16:0/a-25:0/a-13:0) (SMP58278); Cardiolipin Biosynthesis CL(i-13:0/i-16:0/a-25:0/a-15:0) (SMP58279); Cardiolipin Biosynthesis CL(i-13:0/i-16:0/a-25:0/a-17:0) (SMP58280); Cardiolipin Biosynthesis CL(i-13:0/i-16:0/a-25:0/a-21:0) (SMP58281); Cardiolipin Biosynthesis CL(i-13:0/i-16:0/a-25:0/a-25:0) (SMP58282); Cardiolipin Biosynthesis CL(i-13:0/i-16:0/a-25:0/i-12:0) (SMP58283); Cardiolipin Biosynthesis CL(i-13:0/i-16:0/a-25:0/i-13:0) (SMP58284); Cardiolipin Biosynthesis CL(i-13:0/i-16:0/a-25:0/i-14:0) (SMP58285); Cardiolipin Biosynthesis CL(i-13:0/i-16:0/a-25:0/i-15:0) (SMP58286); Cardiolipin Biosynthesis CL(i-13:0/i-16:0/a-25:0/i-16:0) (SMP58287); Cardiolipin Biosynthesis CL(i-13:0/i-16:0/a-25:0/i-17:0) (SMP58288); Cardiolipin Biosynthesis CL(i-13:0/i-16:0/a-25:0/i-18:0) (SMP58289); Cardiolipin Biosynthesis CL(i-13:0/i-16:0/a-25:0/i-19:0) (SMP58290); Cardiolipin Biosynthesis CL(i-13:0/i-16:0/a-25:0/i-20:0) (SMP58291); Cardiolipin Biosynthesis CL(i-13:0/i-16:0/a-25:0/i-21:0) (SMP58292); Cardiolipin Biosynthesis CL(i-13:0/i-16:0/a-25:0/i-22:0) (SMP58293); Cardiolipin Biosynthesis CL(i-13:0/i-16:0/a-25:0/i-24:0) (SMP58294); Cardiolipin Biosynthesis CL(i-13:0/i-16:0/i-12:0/18:2(9Z,11Z)) (SMP58295); Cardiolipin Biosynthesis CL(i-13:0/i-16:0/i-12:0/a-13:0) (SMP58296); Cardiolipin Biosynthesis CL(i-13:0/i-16:0/i-12:0/a-15:0) (SMP58297); Cardiolipin Biosynthesis CL(i-13:0/i-16:0/i-12:0/a-17:0) (SMP58298); Cardiolipin Biosynthesis CL(i-13:0/i-16:0/i-12:0/a-21:0) (SMP58299); Cardiolipin Biosynthesis CL(i-13:0/i-16:0/i-12:0/a-25:0) (SMP58300); Cardiolipin Biosynthesis CL(i-13:0/i-16:0/i-12:0/i-12:0) (SMP58301); Cardiolipin Biosynthesis CL(i-13:0/i-16:0/i-12:0/i-13:0) (SMP58302); Cardiolipin Biosynthesis CL(i-13:0/i-16:0/i-12:0/i-14:0) (SMP58303); Cardiolipin Biosynthesis CL(i-13:0/i-16:0/i-12:0/i-15:0) (SMP58304); Cardiolipin Biosynthesis CL(i-13:0/i-16:0/i-12:0/i-16:0) (SMP58305); Cardiolipin Biosynthesis CL(i-13:0/i-16:0/i-12:0/i-17:0) (SMP58306); Cardiolipin Biosynthesis CL(i-13:0/i-16:0/i-12:0/i-18:0) (SMP58307); Cardiolipin Biosynthesis CL(i-13:0/i-16:0/i-12:0/i-19:0) (SMP58308); Cardiolipin Biosynthesis CL(i-13:0/i-16:0/i-12:0/i-20:0) (SMP58309); Cardiolipin Biosynthesis CL(i-13:0/i-16:0/i-12:0/i-21:0) (SMP58310); Cardiolipin Biosynthesis CL(i-13:0/i-16:0/i-12:0/i-22:0) (SMP58311); Cardiolipin Biosynthesis CL(i-13:0/i-16:0/i-12:0/i-24:0) (SMP58312); Cardiolipin Biosynthesis CL(i-13:0/i-16:0/i-13:0/18:2(9Z,11Z)) (SMP58313); Cardiolipin Biosynthesis CL(i-13:0/i-16:0/i-13:0/a-13:0) (SMP58314); Cardiolipin Biosynthesis CL(i-13:0/i-16:0/i-13:0/a-15:0) (SMP58315); Cardiolipin Biosynthesis CL(i-13:0/i-16:0/i-13:0/a-17:0) (SMP58316); Cardiolipin Biosynthesis CL(i-13:0/i-16:0/i-13:0/a-21:0) (SMP58317); Cardiolipin Biosynthesis CL(i-13:0/i-16:0/i-13:0/a-25:0) (SMP58318); Cardiolipin Biosynthesis CL(i-13:0/i-16:0/i-13:0/i-12:0) (SMP58319); Cardiolipin Biosynthesis CL(i-13:0/i-16:0/i-13:0/i-14:0) (SMP58320); Cardiolipin Biosynthesis CL(i-13:0/i-16:0/i-13:0/i-15:0) (SMP58321); Cardiolipin Biosynthesis CL(i-13:0/i-16:0/i-13:0/i-16:0) (SMP58322); Cardiolipin Biosynthesis CL(i-13:0/i-16:0/i-13:0/i-17:0) (SMP63460); Cardiolipin Biosynthesis CL(i-13:0/i-16:0/i-13:0/i-18:0) (SMP58323); Cardiolipin Biosynthesis CL(i-13:0/i-16:0/i-13:0/i-19:0) (SMP58324); Cardiolipin Biosynthesis CL(i-13:0/i-16:0/i-13:0/i-20:0) (SMP58325); Cardiolipin Biosynthesis CL(i-13:0/i-16:0/i-13:0/i-21:0) (SMP58326); Cardiolipin Biosynthesis CL(i-13:0/i-16:0/i-13:0/i-22:0) (SMP58327); Cardiolipin Biosynthesis CL(i-13:0/i-16:0/i-13:0/i-24:0) (SMP58328); Cardiolipin Biosynthesis CL(i-13:0/i-16:0/i-14:0/18:2(9Z,11Z)) (SMP58329); Cardiolipin Biosynthesis CL(i-13:0/i-16:0/i-14:0/a-13:0) (SMP58330); Cardiolipin Biosynthesis CL(i-13:0/i-16:0/i-14:0/a-15:0) (SMP58331); Cardiolipin Biosynthesis CL(i-13:0/i-16:0/i-14:0/a-17:0) (SMP58332); Cardiolipin Biosynthesis CL(i-13:0/i-16:0/i-14:0/a-21:0) (SMP58333); Cardiolipin Biosynthesis CL(i-13:0/i-16:0/i-14:0/a-25:0) (SMP58334); Cardiolipin Biosynthesis CL(i-13:0/i-16:0/i-14:0/i-12:0) (SMP58335); Cardiolipin Biosynthesis CL(i-13:0/i-16:0/i-14:0/i-13:0) (SMP58336); Cardiolipin Biosynthesis CL(i-13:0/i-16:0/i-14:0/i-14:0) (SMP58337); Cardiolipin Biosynthesis CL(i-13:0/i-16:0/i-14:0/i-15:0) (SMP58338); Cardiolipin Biosynthesis CL(i-13:0/i-16:0/i-14:0/i-16:0) (SMP58339); Cardiolipin Biosynthesis CL(i-13:0/i-16:0/i-14:0/i-17:0) (SMP58340); Cardiolipin Biosynthesis CL(i-13:0/i-16:0/i-14:0/i-18:0) (SMP58341); Cardiolipin Biosynthesis CL(i-13:0/i-16:0/i-14:0/i-19:0) (SMP58342); Cardiolipin Biosynthesis CL(i-13:0/i-16:0/i-14:0/i-20:0) (SMP58343); Cardiolipin Biosynthesis CL(i-13:0/i-16:0/i-14:0/i-21:0) (SMP58344); Cardiolipin Biosynthesis CL(i-13:0/i-16:0/i-14:0/i-22:0) (SMP58345); Cardiolipin Biosynthesis CL(i-13:0/i-16:0/i-14:0/i-24:0) (SMP58346); Cardiolipin Biosynthesis CL(i-13:0/i-16:0/i-15:0/18:2(9Z,11Z)) (SMP58347); Cardiolipin Biosynthesis CL(i-13:0/i-16:0/i-15:0/a-13:0) (SMP58348); Cardiolipin Biosynthesis CL(i-13:0/i-16:0/i-15:0/a-15:0) (SMP58349); Cardiolipin Biosynthesis CL(i-13:0/i-16:0/i-15:0/a-17:0) (SMP58350); Cardiolipin Biosynthesis CL(i-13:0/i-16:0/i-15:0/a-21:0) (SMP58351); Cardiolipin Biosynthesis CL(i-13:0/i-16:0/i-15:0/a-25:0) (SMP58352); Cardiolipin Biosynthesis CL(i-13:0/i-16:0/i-15:0/i-12:0) (SMP58353); Cardiolipin Biosynthesis CL(i-13:0/i-16:0/i-15:0/i-13:0) (SMP58354); Cardiolipin Biosynthesis CL(i-13:0/i-16:0/i-15:0/i-14:0) (SMP58355); Cardiolipin Biosynthesis CL(i-13:0/i-16:0/i-15:0/i-15:0) (SMP58356); Cardiolipin Biosynthesis CL(i-13:0/i-16:0/i-15:0/i-16:0) (SMP58357); Cardiolipin Biosynthesis CL(i-13:0/i-16:0/i-15:0/i-17:0) (SMP58358); Cardiolipin Biosynthesis CL(i-13:0/i-16:0/i-15:0/i-18:0) (SMP58359); Cardiolipin Biosynthesis CL(i-13:0/i-16:0/i-15:0/i-19:0) (SMP58360); Cardiolipin Biosynthesis CL(i-13:0/i-16:0/i-15:0/i-20:0) (SMP58361); Cardiolipin Biosynthesis CL(i-13:0/i-16:0/i-15:0/i-21:0) (SMP58362); Cardiolipin Biosynthesis CL(i-13:0/i-16:0/i-15:0/i-22:0) (SMP58363); Cardiolipin Biosynthesis CL(i-13:0/i-16:0/i-15:0/i-24:0) (SMP58364); Cardiolipin Biosynthesis CL(i-13:0/i-16:0/i-16:0/18:2(9Z,11Z)) (SMP58365); Cardiolipin Biosynthesis CL(i-13:0/i-16:0/i-16:0/a-13:0) (SMP58366); Cardiolipin Biosynthesis CL(i-13:0/i-16:0/i-16:0/a-15:0) (SMP58367); Cardiolipin Biosynthesis CL(i-13:0/i-16:0/i-16:0/a-17:0) (SMP58368); Cardiolipin Biosynthesis CL(i-13:0/i-16:0/i-16:0/a-21:0) (SMP58369); Cardiolipin Biosynthesis CL(i-13:0/i-16:0/i-16:0/a-25:0) (SMP58370); Cardiolipin Biosynthesis CL(i-13:0/i-16:0/i-16:0/i-12:0) (SMP58371); Cardiolipin Biosynthesis CL(i-13:0/i-16:0/i-16:0/i-13:0) (SMP58372); Cardiolipin Biosynthesis CL(i-13:0/i-16:0/i-16:0/i-14:0) (SMP58373); Cardiolipin Biosynthesis CL(i-13:0/i-16:0/i-16:0/i-15:0) (SMP58374); Cardiolipin Biosynthesis CL(i-13:0/i-16:0/i-16:0/i-16:0) (SMP58375); Cardiolipin Biosynthesis CL(i-13:0/i-16:0/i-16:0/i-17:0) (SMP58376); Cardiolipin Biosynthesis CL(i-13:0/i-16:0/i-16:0/i-18:0) (SMP58377); Cardiolipin Biosynthesis CL(i-13:0/i-16:0/i-16:0/i-19:0) (SMP58378); Cardiolipin Biosynthesis CL(i-13:0/i-16:0/i-16:0/i-20:0) (SMP58379); Cardiolipin Biosynthesis CL(i-13:0/i-16:0/i-16:0/i-21:0) (SMP58380); Cardiolipin Biosynthesis CL(i-13:0/i-16:0/i-16:0/i-22:0) (SMP58381); Cardiolipin Biosynthesis CL(i-13:0/i-16:0/i-16:0/i-24:0) (SMP58382); Cardiolipin Biosynthesis CL(i-13:0/i-16:0/i-17:0/18:2(9Z,11Z)) (SMP58383); Cardiolipin Biosynthesis CL(i-13:0/i-16:0/i-17:0/a-13:0) (SMP58384); Cardiolipin Biosynthesis CL(i-13:0/i-16:0/i-17:0/a-15:0) (SMP58385); Cardiolipin Biosynthesis CL(i-13:0/i-16:0/i-17:0/a-17:0) (SMP58386); Cardiolipin Biosynthesis CL(i-13:0/i-16:0/i-17:0/a-21:0) (SMP58387); Cardiolipin Biosynthesis CL(i-13:0/i-16:0/i-17:0/a-25:0) (SMP58388); Cardiolipin Biosynthesis CL(i-13:0/i-16:0/i-17:0/i-12:0) (SMP58389); Cardiolipin Biosynthesis CL(i-13:0/i-16:0/i-17:0/i-13:0) (SMP58390); Cardiolipin Biosynthesis CL(i-13:0/i-16:0/i-17:0/i-14:0) (SMP58391); Cardiolipin Biosynthesis CL(i-13:0/i-16:0/i-17:0/i-15:0) (SMP58392); Cardiolipin Biosynthesis CL(i-13:0/i-16:0/i-17:0/i-16:0) (SMP58393); Cardiolipin Biosynthesis CL(i-13:0/i-16:0/i-17:0/i-17:0) (SMP58394); Cardiolipin Biosynthesis CL(i-13:0/i-16:0/i-17:0/i-18:0) (SMP58395); Cardiolipin Biosynthesis CL(i-13:0/i-16:0/i-17:0/i-19:0) (SMP58396); Cardiolipin Biosynthesis CL(i-13:0/i-16:0/i-17:0/i-20:0) (SMP58397); Cardiolipin Biosynthesis CL(i-13:0/i-16:0/i-17:0/i-21:0) (SMP58398); Cardiolipin Biosynthesis CL(i-13:0/i-16:0/i-17:0/i-22:0) (SMP58399); Cardiolipin Biosynthesis CL(i-13:0/i-16:0/i-17:0/i-24:0) (SMP58400); Cardiolipin Biosynthesis CL(i-13:0/i-16:0/i-18:0/18:2(9Z,11Z)) (SMP58401); Cardiolipin Biosynthesis CL(i-13:0/i-16:0/i-18:0/a-13:0) (SMP58402); Cardiolipin Biosynthesis CL(i-13:0/i-16:0/i-18:0/a-15:0) (SMP58403); Cardiolipin Biosynthesis CL(i-13:0/i-16:0/i-18:0/a-17:0) (SMP58404); Cardiolipin Biosynthesis CL(i-13:0/i-16:0/i-18:0/a-21:0) (SMP58405); Cardiolipin Biosynthesis CL(i-13:0/i-16:0/i-18:0/a-25:0) (SMP58406); Cardiolipin Biosynthesis CL(i-13:0/i-16:0/i-18:0/i-12:0) (SMP58407); Cardiolipin Biosynthesis CL(i-13:0/i-16:0/i-18:0/i-13:0) (SMP58408); Cardiolipin Biosynthesis CL(i-13:0/i-16:0/i-18:0/i-14:0) (SMP58409); Cardiolipin Biosynthesis CL(i-13:0/i-16:0/i-18:0/i-15:0) (SMP58410); Cardiolipin Biosynthesis CL(i-13:0/i-16:0/i-18:0/i-16:0) (SMP58411); Cardiolipin Biosynthesis CL(i-13:0/i-16:0/i-18:0/i-17:0) (SMP58412); Cardiolipin Biosynthesis CL(i-13:0/i-16:0/i-18:0/i-18:0) (SMP58413); Cardiolipin Biosynthesis CL(i-13:0/i-16:0/i-18:0/i-19:0) (SMP58414); Cardiolipin Biosynthesis CL(i-13:0/i-16:0/i-18:0/i-20:0) (SMP58415); Cardiolipin Biosynthesis CL(i-13:0/i-16:0/i-18:0/i-21:0) (SMP58416); Cardiolipin Biosynthesis CL(i-13:0/i-16:0/i-18:0/i-22:0) (SMP58417); Cardiolipin Biosynthesis CL(i-13:0/i-16:0/i-18:0/i-24:0) (SMP58418); Cardiolipin Biosynthesis CL(i-13:0/i-16:0/i-19:0/18:2(9Z,11Z)) (SMP58419); Cardiolipin Biosynthesis CL(i-13:0/i-16:0/i-19:0/a-13:0) (SMP58420); Cardiolipin Biosynthesis CL(i-13:0/i-16:0/i-19:0/a-15:0) (SMP58421); Cardiolipin Biosynthesis CL(i-13:0/i-16:0/i-19:0/a-17:0) (SMP58422); Cardiolipin Biosynthesis CL(i-13:0/i-16:0/i-19:0/a-21:0) (SMP58423); Cardiolipin Biosynthesis CL(i-13:0/i-16:0/i-19:0/a-25:0) (SMP58424); Cardiolipin Biosynthesis CL(i-13:0/i-16:0/i-19:0/i-12:0) (SMP58425); Cardiolipin Biosynthesis CL(i-13:0/i-16:0/i-19:0/i-13:0) (SMP58426); Cardiolipin Biosynthesis CL(i-13:0/i-16:0/i-19:0/i-14:0) (SMP58427); Cardiolipin Biosynthesis CL(i-13:0/i-16:0/i-19:0/i-15:0) (SMP58428); Cardiolipin Biosynthesis CL(i-13:0/i-16:0/i-19:0/i-16:0) (SMP58429); Cardiolipin Biosynthesis CL(i-13:0/i-16:0/i-19:0/i-17:0) (SMP58430); Cardiolipin Biosynthesis CL(i-13:0/i-16:0/i-19:0/i-18:0) (SMP58431); Cardiolipin Biosynthesis CL(i-13:0/i-16:0/i-19:0/i-19:0) (SMP58432); Cardiolipin Biosynthesis CL(i-13:0/i-16:0/i-19:0/i-20:0) (SMP58433); Cardiolipin Biosynthesis CL(i-13:0/i-16:0/i-19:0/i-21:0) (SMP58434); Cardiolipin Biosynthesis CL(i-13:0/i-16:0/i-19:0/i-22:0) (SMP58435); Cardiolipin Biosynthesis CL(i-13:0/i-16:0/i-19:0/i-24:0) (SMP58436); Cardiolipin Biosynthesis CL(i-13:0/i-16:0/i-20:0/18:2(9Z,11Z)) (SMP58437); Cardiolipin Biosynthesis CL(i-13:0/i-16:0/i-20:0/a-13:0) (SMP58438); Cardiolipin Biosynthesis CL(i-13:0/i-16:0/i-20:0/a-15:0) (SMP58439); Cardiolipin Biosynthesis CL(i-13:0/i-16:0/i-20:0/a-17:0) (SMP58440); Cardiolipin Biosynthesis CL(i-13:0/i-16:0/i-20:0/a-21:0) (SMP58441); Cardiolipin Biosynthesis CL(i-13:0/i-16:0/i-20:0/a-25:0) (SMP58442); Cardiolipin Biosynthesis CL(i-13:0/i-16:0/i-20:0/i-12:0) (SMP58443); Cardiolipin Biosynthesis CL(i-13:0/i-16:0/i-20:0/i-13:0) (SMP58444); Cardiolipin Biosynthesis CL(i-13:0/i-16:0/i-20:0/i-14:0) (SMP58445); Cardiolipin Biosynthesis CL(i-13:0/i-16:0/i-20:0/i-15:0) (SMP58446); Cardiolipin Biosynthesis CL(i-13:0/i-16:0/i-20:0/i-16:0) (SMP58447); Cardiolipin Biosynthesis CL(i-13:0/i-16:0/i-20:0/i-17:0) (SMP58448); Cardiolipin Biosynthesis CL(i-13:0/i-16:0/i-20:0/i-18:0) (SMP58449); Cardiolipin Biosynthesis CL(i-13:0/i-16:0/i-20:0/i-19:0) (SMP58450); Cardiolipin Biosynthesis CL(i-13:0/i-16:0/i-20:0/i-20:0) (SMP58451); Cardiolipin Biosynthesis CL(i-13:0/i-16:0/i-20:0/i-22:0) (SMP58452); Cardiolipin Biosynthesis CL(i-13:0/i-16:0/i-20:0/i-24:0) (SMP58453); Cardiolipin Biosynthesis CL(i-13:0/i-16:0/i-21:0/18:2(9Z,11Z)) (SMP58454); Cardiolipin Biosynthesis CL(i-13:0/i-16:0/i-21:0/a-13:0) (SMP58455); Cardiolipin Biosynthesis CL(i-13:0/i-16:0/i-21:0/a-15:0) (SMP58456); Cardiolipin Biosynthesis CL(i-13:0/i-16:0/i-21:0/a-17:0) (SMP58457); Cardiolipin Biosynthesis CL(i-13:0/i-16:0/i-21:0/a-21:0) (SMP58458); Cardiolipin Biosynthesis CL(i-13:0/i-16:0/i-21:0/a-25:0) (SMP58459); Cardiolipin Biosynthesis CL(i-13:0/i-16:0/i-21:0/i-12:0) (SMP58460); Cardiolipin Biosynthesis CL(i-13:0/i-16:0/i-21:0/i-13:0) (SMP58461); Cardiolipin Biosynthesis CL(i-13:0/i-16:0/i-21:0/i-14:0) (SMP58462); Cardiolipin Biosynthesis CL(i-13:0/i-16:0/i-21:0/i-15:0) (SMP58463); Cardiolipin Biosynthesis CL(i-13:0/i-16:0/i-21:0/i-16:0) (SMP58464); Cardiolipin Biosynthesis CL(i-13:0/i-16:0/i-21:0/i-17:0) (SMP58465); Cardiolipin Biosynthesis CL(i-13:0/i-16:0/i-21:0/i-18:0) (SMP58466); Cardiolipin Biosynthesis CL(i-13:0/i-16:0/i-21:0/i-19:0) (SMP58467); Cardiolipin Biosynthesis CL(i-13:0/i-16:0/i-21:0/i-20:0) (SMP58468); Cardiolipin Biosynthesis CL(i-13:0/i-16:0/i-21:0/i-21:0) (SMP58469); Cardiolipin Biosynthesis CL(i-13:0/i-16:0/i-21:0/i-22:0) (SMP58470); Cardiolipin Biosynthesis CL(i-13:0/i-16:0/i-21:0/i-24:0) (SMP58471); Cardiolipin Biosynthesis CL(i-13:0/i-16:0/i-22:0/18:2(9Z,11Z)) (SMP58472); Cardiolipin Biosynthesis CL(i-13:0/i-16:0/i-22:0/a-13:0) (SMP58473); Cardiolipin Biosynthesis CL(i-13:0/i-16:0/i-22:0/a-15:0) (SMP58474); Cardiolipin Biosynthesis CL(i-13:0/i-16:0/i-22:0/a-17:0) (SMP58475); Cardiolipin Biosynthesis CL(i-13:0/i-16:0/i-22:0/a-21:0) (SMP58476); Cardiolipin Biosynthesis CL(i-13:0/i-16:0/i-22:0/a-25:0) (SMP58477); Cardiolipin Biosynthesis CL(i-13:0/i-16:0/i-22:0/i-12:0) (SMP58478); Cardiolipin Biosynthesis CL(i-13:0/i-16:0/i-22:0/i-13:0) (SMP58479); Cardiolipin Biosynthesis CL(i-13:0/i-16:0/i-22:0/i-14:0) (SMP58480); Cardiolipin Biosynthesis CL(i-13:0/i-16:0/i-22:0/i-15:0) (SMP58481); Cardiolipin Biosynthesis CL(i-13:0/i-16:0/i-22:0/i-16:0) (SMP58482); Cardiolipin Biosynthesis CL(i-13:0/i-16:0/i-22:0/i-17:0) (SMP58483); Cardiolipin Biosynthesis CL(i-13:0/i-16:0/i-22:0/i-18:0) (SMP58484); Cardiolipin Biosynthesis CL(i-13:0/i-16:0/i-22:0/i-19:0) (SMP58485); Cardiolipin Biosynthesis CL(i-13:0/i-16:0/i-22:0/i-20:0) (SMP58486); Cardiolipin Biosynthesis CL(i-13:0/i-16:0/i-22:0/i-21:0) (SMP58487); Cardiolipin Biosynthesis CL(i-13:0/i-16:0/i-22:0/i-22:0) (SMP58488); Cardiolipin Biosynthesis CL(i-13:0/i-16:0/i-22:0/i-24:0) (SMP58489); Cardiolipin Biosynthesis CL(i-13:0/i-16:0/i-24:0/18:2(9Z,11Z)) (SMP58490); Cardiolipin Biosynthesis CL(i-13:0/i-16:0/i-24:0/a-13:0) (SMP58491); Cardiolipin Biosynthesis CL(i-13:0/i-16:0/i-24:0/a-15:0) (SMP58492); Cardiolipin Biosynthesis CL(i-13:0/i-16:0/i-24:0/a-17:0) (SMP58493); Cardiolipin Biosynthesis CL(i-13:0/i-16:0/i-24:0/a-21:0) (SMP58494); Cardiolipin Biosynthesis CL(i-13:0/i-16:0/i-24:0/a-25:0) (SMP58495); Cardiolipin Biosynthesis CL(i-13:0/i-16:0/i-24:0/i-12:0) (SMP58496); Cardiolipin Biosynthesis CL(i-13:0/i-16:0/i-24:0/i-13:0) (SMP58497); Cardiolipin Biosynthesis CL(i-13:0/i-16:0/i-24:0/i-14:0) (SMP58498); Cardiolipin Biosynthesis CL(i-13:0/i-16:0/i-24:0/i-15:0) (SMP58499); Cardiolipin Biosynthesis CL(i-13:0/i-16:0/i-24:0/i-16:0) (SMP58500); Cardiolipin Biosynthesis CL(i-13:0/i-16:0/i-24:0/i-17:0) (SMP58501); Cardiolipin Biosynthesis CL(i-13:0/i-16:0/i-24:0/i-18:0) (SMP58502); Cardiolipin Biosynthesis CL(i-13:0/i-16:0/i-24:0/i-19:0) (SMP58503); Cardiolipin Biosynthesis CL(i-13:0/i-16:0/i-24:0/i-20:0) (SMP58504); Cardiolipin Biosynthesis CL(i-13:0/i-16:0/i-24:0/i-21:0) (SMP58505); Cardiolipin Biosynthesis CL(i-13:0/i-16:0/i-24:0/i-22:0) (SMP58506); Cardiolipin Biosynthesis CL(i-13:0/i-16:0/i-24:0/i-24:0) (SMP58507); Cardiolipin Biosynthesis CL(i-13:0/i-17:0/18:2(9Z,11Z)/18:2(9Z,11Z)) (SMP58508); Cardiolipin Biosynthesis CL(i-13:0/i-17:0/18:2(9Z,11Z)/a-13:0) (SMP58509); Cardiolipin Biosynthesis CL(i-13:0/i-17:0/18:2(9Z,11Z)/a-15:0) (SMP58510); Cardiolipin Biosynthesis CL(i-13:0/i-17:0/18:2(9Z,11Z)/a-17:0) (SMP58511); Cardiolipin Biosynthesis CL(i-13:0/i-17:0/18:2(9Z,11Z)/a-21:0) (SMP58512); Cardiolipin Biosynthesis CL(i-13:0/i-17:0/18:2(9Z,11Z)/i-12:0) (SMP58513); Cardiolipin Biosynthesis CL(i-13:0/i-17:0/18:2(9Z,11Z)/i-13:0) (SMP58514); Cardiolipin Biosynthesis CL(i-13:0/i-17:0/18:2(9Z,11Z)/i-14:0) (SMP58515); Cardiolipin Biosynthesis CL(i-13:0/i-17:0/18:2(9Z,11Z)/i-15:0) (SMP58516); Cardiolipin Biosynthesis CL(i-13:0/i-17:0/18:2(9Z,11Z)/i-16:0) (SMP58517); Cardiolipin Biosynthesis CL(i-13:0/i-17:0/18:2(9Z,11Z)/i-17:0) (SMP58518); Cardiolipin Biosynthesis CL(i-13:0/i-17:0/18:2(9Z,11Z)/i-18:0) (SMP58519); Cardiolipin Biosynthesis CL(i-13:0/i-17:0/18:2(9Z,11Z)/i-19:0) (SMP58520); Cardiolipin Biosynthesis CL(i-13:0/i-17:0/18:2(9Z,11Z)/i-20:0) (SMP58521); Cardiolipin Biosynthesis CL(i-13:0/i-17:0/18:2(9Z,11Z)/i-21:0) (SMP58522); Cardiolipin Biosynthesis CL(i-13:0/i-17:0/18:2(9Z,11Z)/i-22:0) (SMP58523); Cardiolipin Biosynthesis CL(i-13:0/i-17:0/18:2(9Z,11Z)/i-24:0) (SMP58524); Cardiolipin Biosynthesis CL(i-13:0/i-17:0/a-13:0/18:2(9Z,11Z)) (SMP58525); Cardiolipin Biosynthesis CL(i-13:0/i-17:0/a-13:0/a-13:0) (SMP58526); Cardiolipin Biosynthesis CL(i-13:0/i-17:0/a-13:0/a-15:0) (SMP58527); Cardiolipin Biosynthesis CL(i-13:0/i-17:0/a-13:0/a-17:0) (SMP58528); Cardiolipin Biosynthesis CL(i-13:0/i-17:0/a-13:0/a-21:0) (SMP58529); Cardiolipin Biosynthesis CL(i-13:0/i-17:0/a-13:0/a-25:0) (SMP58530); Cardiolipin Biosynthesis CL(i-13:0/i-17:0/a-13:0/i-12:0) (SMP58531); Cardiolipin Biosynthesis CL(i-13:0/i-17:0/a-13:0/i-13:0) (SMP58532); Cardiolipin Biosynthesis CL(i-13:0/i-17:0/a-13:0/i-14:0) (SMP58533); Cardiolipin Biosynthesis CL(i-13:0/i-17:0/a-13:0/i-15:0) (SMP58534); Cardiolipin Biosynthesis CL(i-13:0/i-17:0/a-13:0/i-16:0) (SMP58535); Cardiolipin Biosynthesis CL(i-13:0/i-17:0/a-13:0/i-17:0) (SMP58536); Cardiolipin Biosynthesis CL(i-13:0/i-17:0/a-13:0/i-18:0) (SMP58537); Cardiolipin Biosynthesis CL(i-13:0/i-17:0/a-13:0/i-19:0) (SMP58538); Cardiolipin Biosynthesis CL(i-13:0/i-17:0/a-13:0/i-20:0) (SMP58539); Cardiolipin Biosynthesis CL(i-13:0/i-17:0/a-13:0/i-21:0) (SMP58540); Cardiolipin Biosynthesis CL(i-13:0/i-17:0/a-13:0/i-22:0) (SMP58541); Cardiolipin Biosynthesis CL(i-13:0/i-17:0/a-13:0/i-24:0) (SMP58542); Cardiolipin Biosynthesis CL(i-13:0/i-17:0/a-15:0/18:2(9Z,11Z)) (SMP58543); Cardiolipin Biosynthesis CL(i-13:0/i-17:0/a-15:0/a-13:0) (SMP58544); Cardiolipin Biosynthesis CL(i-13:0/i-17:0/a-15:0/a-15:0) (SMP58545); Cardiolipin Biosynthesis CL(i-13:0/i-17:0/a-15:0/a-17:0) (SMP58546)

Protein: Phosphatidate cytidylyltransferase 2 (gene CDS2, UniProt O95674, HMDBP00746, locus 20p13); also called CDP-DAG synthase 2, CDP-DG synthase 2, CDP-diacylglycerol synthase 2, CDP-diglyceride pyrophosphorylase 2, CDP-diglyceride synthase 2, CDS 2, CTP:phosphatidate cytidylyltransferase 2 (part 75 of 91)